Lipopolysaccharide biosynthesis in Bacteroides xylanisolvens SD CC 1b
Subsystem of AGORA 1.03 Bacteroides xylanisolvens SD CC 1b, a genome-scale metabolic model of Bacteroides xylanisolvens SD CC 1b. It holds 11 reactions and 12 genes.

- D-Arabinose 5-phosphate + Water + Phosphoenolpyruvate <-> 3-Deoxy-D-manno-octulosonate 8-phosphate + hydrogenphosphate in the cytosol. 3-deoxy-D-manno-octulosonic-acid 8-phosphate synthease, reversible, encoded by 702447.3.peg.2345.
- Water + 3-Deoxy-D-manno-octulosonate 8-phosphate -> 3-Deoxy-D-manno-2-octulosonate + hydrogenphosphate in the cytosol. 3-deoxy-manno-octulosonate-8-phosphatase (EC 3.1.3.45), encoded by 702447.3.peg.1711.
- CTP + 3-Deoxy-D-manno-2-octulosonate -> CMP-3-deoxy-D-manno-octulosonate + Diphosphate in the cytosol. 3-deoxy-manno-octulosonate cytidylyltransferase (EC 2.7.7.38), encoded by 702447.3.peg.1608.
- CMP-3-deoxy-D-manno-octulosonate + KDO-lipid IV(A) <-> CMP + proton + KDO(2)-lipid IV(A) in the cytosol. 3-deoxy-D-manno-octulosonic acid transferase, encoded by 702447.3.peg.4282.
- Dodecanoyl-ACP (n-C12:0ACP) + KDO(2)-lipid IV(A) -> acyl carrier protein + KDO(2)-lipid IV(A) with laurate in the cytosol. Endotoxin Synthesis (lauroyl transferase) (EC 2.3.1.241), encoded by 702447.3.peg.2016.
- CMP-3-deoxy-D-manno-octulosonate + 2,3,23-Tetrakis(beta-hydroxymyristoyl)-D-glucosaminyl-1,6-beta-D-glucosamine 1,4-bisphosphate -> CMP + proton + KDO-lipid IV(A) in the cytosol. 3-deoxy-D-manno-octulosonic acid transferase (EC 2.4.99.12), encoded by 702447.3.peg.4282.
- dTDP-4-dehydro-6-deoxy-L-mannose(2-) + proton + Nicotinamide adenine dinucleotide phosphate - reduced <-> dTDP-L-rhamnose + Nicotinamide adenine dinucleotide phosphate in the cytosol. dTDP-4-dehydrorhamnose reductase, reversible, encoded by 702447.3.peg.1200 or 702447.3.peg.2490 or 702447.3.peg.2952.
- (R)-3-Hydroxytetradecanoyl-[acyl-carrier protein] + UDP-3-O-(3-hydroxytetradecanoyl)-D-glucosamine -> acyl carrier protein + proton + UDP-2,3-bis(3-hydroxytetradecanoyl)glucosamine in the cytosol. UDP-3-O-(3-hydroxymyristoyl)glucosamine acyltransferase (EC 2.3.1.191), encoded by 702447.3.peg.1757.
- 2,3-Bis(3-hydroxytetradecanoyl)-beta-D-glucosaminyl 1-phosphate + UDP-2,3-bis(3-hydroxytetradecanoyl)glucosamine -> proton + Lipid A Disaccharide + UDP in the cytosol. Lipid A disaccaride synthase (EC 2.4.1.182), encoded by 702447.3.peg.204.
- ATP + Lipid A Disaccharide -> ADP + proton + 2,3,23-Tetrakis(beta-hydroxymyristoyl)-D-glucosaminyl-1,6-beta-D-glucosamine 1,4-bisphosphate in the cytosol. Tetraacyldisaccharide 4kinase (EC 2.7.1.130), encoded by 702447.3.peg.4129.
- Water + UDP-2,3-bis(3-hydroxytetradecanoyl)glucosamine -> 2 proton + 2,3-Bis(3-hydroxytetradecanoyl)-beta-D-glucosaminyl 1-phosphate + UMP in the cytosol. UDP-sugar hydrolase (EC 3.6.1.54), encoded by 702447.3.peg.1280.

Genes: 702447.3.peg.4282, 702447.3.peg.2016, 702447.3.peg.1608, 702447.3.peg.1711, 702447.3.peg.2345, 702447.3.peg.204, 702447.3.peg.1200, 702447.3.peg.2490, 702447.3.peg.2952, 702447.3.peg.4129, 702447.3.peg.1757, 702447.3.peg.1280